One subsystem of Path2Models BMID000000141584, a genome-scale metabolic model of Bacillus thuringiensis subsp. finitimus (strain YBT-020): 6 reactions and 10 genes.
The model assigns no subsystems; reactions are grouped by the KEGG pathway of their KEGG reaction, so a group may be only a fragment of its pathway. Arrows are two-way because the pipeline did not curate directions.

1. (S)-3-Hydroxybutanoyl-CoA:NAD+ oxidoreductase, EC 1.1.1.157, 1.1.1.211, 1.1.1.35
   H(+) + NADH(2-) + acetoacetyl-CoA(4-) <-> (S)-3-hydroxybutanoyl-CoA(4-) + NAD(+)  (intracellular)
   Genes: YBT020_24870 or YBT020_26655

2. (S)-3-Hydroxybutanoyl-CoA hydro-lyase, EC 4.2.1.-, 4.2.1.116, 4.2.1.17, 4.2.1.55
   H2O + crotonoyl-CoA(4-) <-> (S)-3-hydroxybutanoyl-CoA(4-)  (intracellular)
   Genes: YBT020_22240

3. Acetyl-CoA:acetyl-CoA C-acetyltransferase, EC 2.3.1.16, 2.3.1.9
   CoA + acetoacetyl-CoA(4-) <-> 2 acetyl-CoA(4-)  (intracellular)
   Genes: YBT020_17775 or YBT020_19800 or YBT020_26660

4. D-Lysine:2-oxocarboxylate aminotransferase, EC 2.6.1.21
   a 2-oxocarboxylate + D-lysinium(1+) <-> a D-amino acid + 6-amino-2-oxohexanoic acid zwitterion  (intracellular)
   Genes: YBT020_11560 or YBT020_26080

5. 2-Oxoadipate:lipoamde 2-oxidoreductase(decarboxylating and acceptor-succinylating), EC 1.2.4.2
   2 H(+) + 2-oxoadipate(2-) + Enzyme N6-(lipoyl)lysine <-> CO(2) + [Dihydrolipoyllysine-residue succinyltransferase] S-glutaryldihydrolipoyllysine  (intracellular)
   Genes: YBT020_06950

6. Glutaryl-CoA:dihydrolipoamide S-succinyltransferase, EC 2.3.1.61
   dihydrolipoylprotein + glutaryl-CoA(5-) <-> CoA + [Dihydrolipoyllysine-residue succinyltransferase] S-glutaryldihydrolipoyllysine  (intracellular)
   Genes: YBT020_06945

Genes: YBT020_24870, YBT020_26655, YBT020_22240, YBT020_17775, YBT020_19800, YBT020_26660, YBT020_11560, YBT020_26080, YBT020_06950, YBT020_06945

Subsystem: Lysine degradation